One subsystem of Lactobacillus plantarum strain RI-510 (Tjmoutinho/Lactobacillus), a genome-scale metabolic model of Lactiplantibacillus plantarum: 9 reactions and 21 genes.
The model file names no subsystems; reactions are grouped by the subsystem or pathway that their identifiers have in BiGG, VMH, KEGG or MetaCyc, so a group may be only a fragment of its pathway.

- 2 Cytochrome c3+ + D-Lactate ⇌ Pyruvate + 2 H+ + 2 Cytochrome c2+ in the cytosol. (R)-Lactate:ferricytochrome-c 2-oxidoreductase (EC 1.1.2.4), encoded by 1590_._373_._peg_._2063 or 1590_._373_._peg_._714.
- O2 + Phosphate + Pyruvate + H+ → CO2 + H2O2 + Acetylphosphate in the cytosol. Pyruvate:oxygen 2-oxidoreductase (phosphorylating) (EC 1.2.3.3), encoded by 1590_._373_._peg_._101 or 1590_._373_._peg_._1935 or 1590_._373_._peg_._2959 or 1590_._373_._peg_._2961 or 1590_._373_._peg_._558.
- H2O + ATP + Pyruvate → Phosphate + AMP + Phosphoenolpyruvate + 3 H+ in the cytosol. ATP:pyruvate,water phosphotransferase (EC 2.7.9.2), encoded by 1590_._373_._peg_._3449 or 1590_._373_._peg_._3450.
- NAD + D-Lactate ⇌ NADH + Pyruvate + H+ in the cytosol. (R)-Lactate:NAD+ oxidoreductase (EC 1.1.1.28), encoded by (1590_._373_._peg_._2063 or 1590_._373_._peg_._714) or (1590_._373_._peg_._2063 or 1590_._373_._peg_._714).
- 2 Cytochrome c3+ + L-Lactate ⇌ Pyruvate + 2 H+ + 2 Cytochrome c2+ in the cytosol. (S)-Lactate:ferricytochrome-c 2-oxidoreductase (EC 1.1.2.3), encoded by 1590_._373_._peg_._1224 or 1590_._373_._peg_._1284 or 1590_._373_._peg_._2090 or 1590_._373_._peg_._3252.
- Acetyl-CoA + Formate ⇌ CoA + Pyruvate in the cytosol. Acetyl-CoA:formate C-acetyltransferase (EC 2.3.1.54), encoded by (1590_._373_._peg_._2447 or 1590_._373_._peg_._3037 or 1590_._373_._peg_._3038) or (1590_._373_._peg_._2446 or 1590_._373_._peg_._3035).
- Oxaloacetate + H+ → CO2 + Pyruvate in the cytosol. oxaloacetate carboxy-lyase (pyruvate-forming) (EC 1.1.1.38, 1.1.1.40, 4.1.1.112), encoded by 1590_._373_._peg_._1417.
- NAD + L-Malate → NADH + CO2 + Pyruvate in the cytosol. (S)-malate:NAD+ oxidoreductase (decarboxylating) (EC 1.1.1.38, 1.1.1.39), encoded by 1590_._373_._peg_._3085.
- NADP + L-Malate → NADPH + CO2 + Pyruvate in the cytosol. (S)-Malate:NADP+ oxidoreductase(oxaloacetate-decarboxylating) (EC 1.1.1.40), encoded by 1590_._373_._peg_._2087.

Subsystem: Pyruvate metabolism